One subsystem of AGORA2 Acinetobacter baumannii ABNIH11, a genome-scale metabolic model of Acinetobacter baumannii ABNIH11, version 2.01: 131 reactions and 28 genes (part 1 of 2).

1. 10-methyl-trans-undec-2-enoyl-ACPNAD+ oxidoreductase (A-specific), EC 1.3.1.9
   10-methyl-trans-undec-2-enoyl-ACP + proton + Nicotinamide adenine dinucleotide - reduced => 10-methyl-undecanoyl-ACP + Nicotinamide adenine dinucleotide  (cytosol)
   Genes: ABNIH11_RS36055

2. 10-methyl-undecanoyl-ACPmalonyl-[acyl-carrier-protein] C-acyltransferase (decarboxylating), EC 2.3.1.41
   10-methyl-undecanoyl-ACP + proton + Malonyl-[acyl-carrier protein] => 12-methyl-3-oxo-tridecanoyl-ACP + acyl carrier protein + Carbon dioxide  (cytosol)
   Genes: unknown gene and ABNIH11_RS28290

3. 12-methyl-3-oxo-tridecanoyl-ACPNADP+ oxidoreductase, EC 1.1.1.100
   12-methyl-3-oxo-tridecanoyl-ACP + proton + Nicotinamide adenine dinucleotide phosphate - reduced <=> 12-methyl-3-hydroxy-tridecanoyl-ACP + Nicotinamide adenine dinucleotide phosphate  (cytosol)
   Genes: ABNIH11_RS38815 or ABNIH11_RS34535 or ABNIH11_RS24145 or ABNIH11_RS25325 or ABNIH11_RS28680 or ABNIH11_RS25260

4. Fatty-acyl-ACP synthase (n-C14:0ACP), reversed
   acyl carrier protein + Carbon dioxide + Water + Myristoyl-ACP (n-C14:0ACP) + 2 Nicotinamide adenine dinucleotide phosphate => Dodecanoyl-ACP (n-C12:0ACP) + 3 proton + Malonyl-[acyl-carrier protein] + 2 Nicotinamide adenine dinucleotide phosphate - reduced  (cytosol)

5. 3-oxoacyl-[acyl-carrier-protein] synthase (n-C14:0), EC 2.3.1.41
   Dodecanoyl-ACP (n-C12:0ACP) + proton + Malonyl-[acyl-carrier protein] => 3-Oxotetradecanoyl-[acyl-carrier protein] + acyl carrier protein + Carbon dioxide  (cytosol)
   Genes: (unknown gene and ABNIH11_RS28290) or ABNIH11_RS25740

6. 3-oxoacyl-[acyl-carrier-protein] reductase (n-C14:0), EC 1.1.1.100
   3-Oxotetradecanoyl-[acyl-carrier protein] + proton + Nicotinamide adenine dinucleotide phosphate - reduced <=> (R)-3-Hydroxytetradecanoyl-[acyl-carrier protein] + Nicotinamide adenine dinucleotide phosphate  (cytosol)
   Genes: ABNIH11_RS25260 or ABNIH11_RS24145 or ABNIH11_RS38815 or ABNIH11_RS34535 or ABNIH11_RS25325 or ABNIH11_RS28680

7. 3-hydroxyacyl-[acyl-carrier-protein] dehydratase (n-C14:0), EC 4.2.1.59
   (R)-3-Hydroxytetradecanoyl-[acyl-carrier protein] => Water + trans-Tetradec-2-enoyl-[acyl-carrier protein]  (cytosol)

8. enoyl-[acyl-carrier-protein] reductase (NADH) (n-C14:0), EC 1.3.1.9
   proton + Nicotinamide adenine dinucleotide - reduced + trans-Tetradec-2-enoyl-[acyl-carrier protein] => Myristoyl-ACP (n-C14:0ACP) + Nicotinamide adenine dinucleotide  (cytosol)
   Genes: ABNIH11_RS36055

9. 3-oxoacyl-[acyl-carrier-protein] synthase (n-C16:0), EC 2.3.1.41
   proton + Malonyl-[acyl-carrier protein] + Myristoyl-ACP (n-C14:0ACP) => 3-Oxohexadecanoyl-[acyl-carrier protein] + acyl carrier protein + Carbon dioxide  (cytosol)
   Genes: (ABNIH11_RS28290 and unknown gene) or ABNIH11_RS25740

10. 3-oxoacyl-[acyl-carrier-protein] reductase (n-C16:0), EC 1.1.1.100
   3-Oxohexadecanoyl-[acyl-carrier protein] + proton + Nicotinamide adenine dinucleotide phosphate - reduced <=> R-3-hydroxypalmitoyl-[acyl-carrier protein] + Nicotinamide adenine dinucleotide phosphate  (cytosol)
   Genes: ABNIH11_RS25325 or ABNIH11_RS28680 or ABNIH11_RS38815 or ABNIH11_RS34535 or ABNIH11_RS24145 or ABNIH11_RS25260

11. 3-oxoacyl-[acyl-carrier-protein] synthase (n-C10:0), EC 2.3.1.41
   proton + Malonyl-[acyl-carrier protein] + Octanoyl-ACP (n-C8:0ACP) => 3-Oxodecanoyl-[acyl-carrier protein] + acyl carrier protein + Carbon dioxide  (cytosol)
   Genes: (ABNIH11_RS28290 and unknown gene) or ABNIH11_RS25740

12. 3-oxoacyl-[acyl-carrier-protein] reductase (n-C10:0), EC 1.1.1.100
   3-Oxodecanoyl-[acyl-carrier protein] + proton + Nicotinamide adenine dinucleotide phosphate - reduced <=> (R)-3-Hydroxydecanoyl-[acyl-carrier protein] + Nicotinamide adenine dinucleotide phosphate  (cytosol)
   Genes: ABNIH11_RS25260 or ABNIH11_RS38815 or ABNIH11_RS24145 or ABNIH11_RS34535 or ABNIH11_RS25325 or ABNIH11_RS28680

13. 3-hydroxyacyl-[acyl-carrier-protein] dehydratase (n-C10:0), EC 4.2.1.59
   (R)-3-Hydroxydecanoyl-[acyl-carrier protein] => Water + trans-Dec-2-enoyl-[acyl-carrier protein]  (cytosol)

14. enoyl-[acyl-carrier-protein] reductase (NADH) (n-C10:0), EC 1.3.1.9
   proton + Nicotinamide adenine dinucleotide - reduced + trans-Dec-2-enoyl-[acyl-carrier protein] => Decanoyl-ACP (n-C10:0ACP) + Nicotinamide adenine dinucleotide  (cytosol)
   Genes: ABNIH11_RS36055

15. 3-oxoacyl-[acyl-carrier-protein] synthase (n-C12:0), EC 2.3.1.41
   Decanoyl-ACP (n-C10:0ACP) + proton + Malonyl-[acyl-carrier protein] => 3-Oxododecanoyl-[acyl-carrier protein] + acyl carrier protein + Carbon dioxide  (cytosol)
   Genes: (unknown gene and ABNIH11_RS28290) or ABNIH11_RS25740

16. 3-oxoacyl-[acyl-carrier-protein] reductase (n-C12:0), EC 1.1.1.100
   3-Oxododecanoyl-[acyl-carrier protein] + proton + Nicotinamide adenine dinucleotide phosphate - reduced <=> (R)-3-Hydroxydodecanoyl-[acyl-carrier protein] + Nicotinamide adenine dinucleotide phosphate  (cytosol)
   Genes: ABNIH11_RS25325 or ABNIH11_RS28680 or ABNIH11_RS34535 or ABNIH11_RS38815 or ABNIH11_RS24145 or ABNIH11_RS25260

17. 3-hydroxyacyl-[acyl-carrier-protein] dehydratase (n-C12:0), EC 4.2.1.59
   (R)-3-Hydroxydodecanoyl-[acyl-carrier protein] => Water + trans-Dodec-2-enoyl-[acyl-carrier protein]  (cytosol)

18. enoyl-[acyl-carrier-protein] reductase (NADH) (n-C12:0), EC 1.3.1.9
   proton + Nicotinamide adenine dinucleotide - reduced + trans-Dodec-2-enoyl-[acyl-carrier protein] => Dodecanoyl-ACP (n-C12:0ACP) + Nicotinamide adenine dinucleotide  (cytosol)
   Genes: ABNIH11_RS36055

19. 10-methyl-dodecanoyl-ACPmalonyl-[acyl-carrier-protein] C-acyltransferase (decarboxylating), EC 2.3.1.41
   10-methyl-dodecanoyl-ACP + proton + Malonyl-[acyl-carrier protein] => 12-methyl-3-oxo-tetra-decanoyl-ACP + acyl carrier protein + Carbon dioxide  (cytosol)
   Genes: unknown gene and ABNIH11_RS28290

20. 12-methyl-3-oxo-tetra-decanoyl-ACPNADP+ oxidoreductase, EC 1.1.1.100
   12-methyl-3-oxo-tetra-decanoyl-ACP + proton + Nicotinamide adenine dinucleotide phosphate - reduced <=> 12-methyl-3-hydroxy-tetra-decanoyl-ACP + Nicotinamide adenine dinucleotide phosphate  (cytosol)
   Genes: ABNIH11_RS38815 or ABNIH11_RS34535 or ABNIH11_RS24145 or ABNIH11_RS28680 or ABNIH11_RS25325 or ABNIH11_RS25260

21. 12-methyl-3-hydroxy-tetra-decanoyl-ACP hydro-lyase, EC 4.2.1.59
   12-methyl-3-hydroxy-tetra-decanoyl-ACP => 12-methyl-trans-tetra-dec-2-enoyl-ACP + Water  (cytosol)

22. 12-methyl-trans-tetra-dec-2-enoyl-ACPNAD+ oxidoreductase (A-specific), EC 1.3.1.9
   12-methyl-trans-tetra-dec-2-enoyl-ACP + proton + Nicotinamide adenine dinucleotide - reduced => 12-methyl-tetra-decanoyl-ACP + Nicotinamide adenine dinucleotide  (cytosol)
   Genes: ABNIH11_RS36055

23. 12-methyl-tetra-decanoyl-ACPmalonyl-[acyl-carrier-protein] C-acyltransferase (decarboxylating), EC 2.3.1.41
   12-methyl-tetra-decanoyl-ACP + proton + Malonyl-[acyl-carrier protein] => 14-methyl-3-oxo-hexa-decanoyl-ACP + acyl carrier protein + Carbon dioxide  (cytosol)
   Genes: unknown gene and ABNIH11_RS28290

24. 14-methyl-3-oxo-hexa-decanoyl-ACPNADP+ oxidoreductase, EC 1.1.1.100
   14-methyl-3-oxo-hexa-decanoyl-ACP + proton + Nicotinamide adenine dinucleotide phosphate - reduced <=> 14-methyl-3-hydroxy-hexa-decanoyl-ACP + Nicotinamide adenine dinucleotide phosphate  (cytosol)
   Genes: ABNIH11_RS28680 or ABNIH11_RS25325 or ABNIH11_RS24145 or ABNIH11_RS38815 or ABNIH11_RS34535 or ABNIH11_RS25260

25. 14-methyl-3-hydroxy-hexa-decanoyl-ACP hydro-lyase, EC 4.2.1.59
   14-methyl-3-hydroxy-hexa-decanoyl-ACP => 14-methyl-trans-hexa-dec-2-enoyl-ACP + Water  (cytosol)

26. 14-methyl-trans-hexa-dec-2-enoyl-ACPNAD+ oxidoreductase (A-specific), EC 1.3.1.9
   14-methyl-trans-hexa-dec-2-enoyl-ACP + proton + Nicotinamide adenine dinucleotide - reduced => 14-methyl-hexa-decanoyl-ACP + Nicotinamide adenine dinucleotide  (cytosol)
   Genes: ABNIH11_RS36055

27. 11-methyl-dodecanoyl-ACPmalonyl-[acyl-carrier-protein] C-acyltransferase (decarboxylating), EC 2.3.1.41
   11-methyl-dodecanoyl-ACP + proton + Malonyl-[acyl-carrier protein] => 13-methyl-3-oxo-tetra-decanoyl-ACP + acyl carrier protein + Carbon dioxide  (cytosol)
   Genes: unknown gene and ABNIH11_RS28290

28. 13-methyl-3-oxo-tetra-decanoyl-ACPNADP+ oxidoreductase, EC 1.1.1.100
   13-methyl-3-oxo-tetra-decanoyl-ACP + proton + Nicotinamide adenine dinucleotide phosphate - reduced <=> 13-methyl-3-hydroxy-tetra-decanoyl-ACP + Nicotinamide adenine dinucleotide phosphate  (cytosol)
   Genes: ABNIH11_RS28680 or ABNIH11_RS25325 or ABNIH11_RS24145 or ABNIH11_RS38815 or ABNIH11_RS34535 or ABNIH11_RS25260

29. 13-methyl-3-hydroxy-tetra-decanoyl-ACP hydro-lyase, EC 4.2.1.59
   13-methyl-3-hydroxy-tetra-decanoyl-ACP => 13-methyl-trans-tetra-dec-2-enoyl-ACP + Water  (cytosol)

30. 13-methyl-trans-tetra-dec-2-enoyl-ACPNAD+ oxidoreductase (A-specific), EC 1.3.1.9
   13-methyl-trans-tetra-dec-2-enoyl-ACP + proton + Nicotinamide adenine dinucleotide - reduced => 13-methyl-tetra-decanoyl-ACP + Nicotinamide adenine dinucleotide  (cytosol)
   Genes: ABNIH11_RS36055

31. 13-methyl-tetra-decanoyl-ACPmalonyl-[acyl-carrier-protein] C-acyltransferase (decarboxylating), EC 2.3.1.41
   13-methyl-tetra-decanoyl-ACP + proton + Malonyl-[acyl-carrier protein] => 15-methyl-3-oxo-hexa-decanoyl-ACP + acyl carrier protein + Carbon dioxide  (cytosol)
   Genes: ABNIH11_RS28290 and unknown gene

32. 15-methyl-3-oxo-hexa-decanoyl-ACPNADP+ oxidoreductase, EC 1.1.1.100
   15-methyl-3-oxo-hexa-decanoyl-ACP + proton + Nicotinamide adenine dinucleotide phosphate - reduced <=> 15-methyl-3-hydroxy-hexa-decanoyl-ACP + Nicotinamide adenine dinucleotide phosphate  (cytosol)
   Genes: ABNIH11_RS24145 or ABNIH11_RS38815 or ABNIH11_RS34535 or ABNIH11_RS25325 or ABNIH11_RS28680 or ABNIH11_RS25260

33. 15-methyl-3-hydroxy-hexa-decanoyl-ACP hydro-lyase, EC 4.2.1.59
   15-methyl-3-hydroxy-hexa-decanoyl-ACP => 15-methyl-trans-hexa-dec-2-enoyl-ACP + Water  (cytosol)

34. 15-methyl-trans-hexa-dec-2-enoyl-ACPNAD+ oxidoreductase (A-specific), EC 1.3.1.9
   15-methyl-trans-hexa-dec-2-enoyl-ACP + proton + Nicotinamide adenine dinucleotide - reduced => 15-methyl-hexa-decanoyl-ACP + Nicotinamide adenine dinucleotide  (cytosol)
   Genes: ABNIH11_RS36055

35. 12-methyl-tridecanoyl-ACPmalonyl-[acyl-carrier-protein] C-acyltransferase (decarboxylating), EC 2.3.1.41
   12-methyl-tridecanoyl-ACP + proton + Malonyl-[acyl-carrier protein] => 14-methyl-3-oxo-pentadecanoyl-ACP + acyl carrier protein + Carbon dioxide  (cytosol)
   Genes: unknown gene and ABNIH11_RS28290

36. 14-methyl-3-oxo-pentadecanoyl-ACPNADP+ oxidoreductase, EC 1.1.1.100
   14-methyl-3-oxo-pentadecanoyl-ACP + proton + Nicotinamide adenine dinucleotide phosphate - reduced <=> 14-methyl-3-hydroxy-pentadecanoyl-ACP + Nicotinamide adenine dinucleotide phosphate  (cytosol)
   Genes: ABNIH11_RS24145 or ABNIH11_RS38815 or ABNIH11_RS34535 or ABNIH11_RS28680 or ABNIH11_RS25325 or ABNIH11_RS25260

37. 3-oxoacyl-[acyl-carrier-protein] synthase (n-C18:0), EC 2.3.1.41
   proton + Malonyl-[acyl-carrier protein] + Palmitoyl-ACP (n-C16:0ACP) => 3-Oxooctadecanoyl-[acyl-carrier protein] + acyl carrier protein + Carbon dioxide  (cytosol)
   Genes: unknown gene and ABNIH11_RS28290

38. 3-oxoacyl-[acyl-carrier-protein] reductase (n-C18:0), EC 1.1.1.100
   3-Oxooctadecanoyl-[acyl-carrier protein] + proton + Nicotinamide adenine dinucleotide phosphate - reduced <=> (R)-3-Hydroxyoctadecanoyl-[acyl-carrier protein] + Nicotinamide adenine dinucleotide phosphate  (cytosol)
   Genes: ABNIH11_RS25260 or ABNIH11_RS24145 or ABNIH11_RS38815 or ABNIH11_RS34535 or ABNIH11_RS25325 or ABNIH11_RS28680

39. 3-hydroxyacyl-[acyl-carrier-protein] dehydratase (n-C18:0), EC 4.2.1.59
   (R)-3-Hydroxyoctadecanoyl-[acyl-carrier protein] => Water + trans-octadec-2-enoyl-[acyl-carrier protein]  (cytosol)

40. enoyl-[acyl-carrier-protein] reductase (NADH) (n-C18:0), EC 1.3.1.9
   proton + Nicotinamide adenine dinucleotide - reduced + trans-octadec-2-enoyl-[acyl-carrier protein] => Nicotinamide adenine dinucleotide + Octadecanoyl-ACP (n-C18:0ACP)  (cytosol)
   Genes: ABNIH11_RS36055

41. 2-methylpropionyl-ACPmalonyl-[acyl-carrier-protein] C-acyltransferase (decarboxylating), EC 2.3.1.41
   2-methylpropionyl-ACP,isobutyryl-ACP + proton + Malonyl-[acyl-carrier protein] => 4-methyl-3-oxo-pentanoyl-ACP + acyl carrier protein + Carbon dioxide  (cytosol)
   Genes: ABNIH11_RS28290 and unknown gene

42. 4-methyl-3-oxo-pentanoyl-ACPNADP+ oxidoreductase, EC 1.1.1.100
   4-methyl-3-oxo-pentanoyl-ACP + proton + Nicotinamide adenine dinucleotide phosphate - reduced <=> 4-methyl-3-hydroxy-pentanoyl-ACP + Nicotinamide adenine dinucleotide phosphate  (cytosol)
   Genes: ABNIH11_RS25260 or ABNIH11_RS38815 or ABNIH11_RS24145 or ABNIH11_RS34535 or ABNIH11_RS25325 or ABNIH11_RS28680

43. 3-methylbutanoyl-ACPmalonyl-[acyl-carrier-protein] C-acyltransferase (decarboxylating), EC 2.3.1.41
   3-methylbutanoyl-ACP,isovaleryl-ACP + proton + Malonyl-[acyl-carrier protein] => 5-methyl-3-oxo-hexanoyl-ACP + acyl carrier protein + Carbon dioxide  (cytosol)
   Genes: unknown gene and ABNIH11_RS28290

44. 5-methyl-3-oxo-hexanoyl-ACPNADP+ oxidoreductase, EC 1.1.1.100
   5-methyl-3-oxo-hexanoyl-ACP + proton + Nicotinamide adenine dinucleotide phosphate - reduced <=> 5-methyl-3-hydroxy-hexanoyl-ACP + Nicotinamide adenine dinucleotide phosphate  (cytosol)
   Genes: ABNIH11_RS25260 or ABNIH11_RS34535 or ABNIH11_RS38815 or ABNIH11_RS24145 or ABNIH11_RS28680 or ABNIH11_RS25325

45. 5-methyl-3-hydroxy-hexanoyl-ACP hydro-lyase, EC 4.2.1.59
   5-methyl-3-hydroxy-hexanoyl-ACP => 5-methyl-trans-hex-2-enoyl-ACP + Water  (cytosol)

46. 5-methyl-trans-hex-2-enoyl-ACPNAD+ oxidoreductase (A-specific), EC 1.3.1.9
   5-methyl-trans-hex-2-enoyl-ACP + proton + Nicotinamide adenine dinucleotide - reduced => 5-methyl-hexanoyl-ACP + Nicotinamide adenine dinucleotide  (cytosol)
   Genes: ABNIH11_RS36055

47. 5-methyl-hexanoyl-ACPmalonyl-[acyl-carrier-protein] C-acyltransferase (decarboxylating), EC 2.3.1.41
   5-methyl-hexanoyl-ACP + proton + Malonyl-[acyl-carrier protein] => 7-methyl-3-oxo-octanoyl-ACP + acyl carrier protein + Carbon dioxide  (cytosol)
   Genes: unknown gene and ABNIH11_RS28290

48. 7-methyl-3-oxo-octanoyl-ACPNADP+ oxidoreductase, EC 1.1.1.100
   7-methyl-3-oxo-octanoyl-ACP + proton + Nicotinamide adenine dinucleotide phosphate - reduced <=> 7-methyl-3-hydroxy-octanoyl-ACP + Nicotinamide adenine dinucleotide phosphate  (cytosol)
   Genes: ABNIH11_RS25325 or ABNIH11_RS28680 or ABNIH11_RS34535 or ABNIH11_RS38815 or ABNIH11_RS24145 or ABNIH11_RS25260

49. 7-methyl-3-hydroxy-octanoyl-ACP hydro-lyase, EC 4.2.1.59
   7-methyl-3-hydroxy-octanoyl-ACP => 7-methyl-trans-oct-2-enoyl-ACP + Water  (cytosol)

50. 7-methyl-trans-oct-2-enoyl-ACPNAD+ oxidoreductase (A-specific), EC 1.3.1.9
   7-methyl-trans-oct-2-enoyl-ACP + proton + Nicotinamide adenine dinucleotide - reduced => 7-methyl-octanoyl-ACP + Nicotinamide adenine dinucleotide  (cytosol)
   Genes: ABNIH11_RS36055

51. 7-methyl-octanoyl-ACPmalonyl-[acyl-carrier-protein] C-acyltransferase (decarboxylating), EC 2.3.1.41
   7-methyl-octanoyl-ACP + proton + Malonyl-[acyl-carrier protein] => 9-methyl-3-oxo-decanoyl-ACP + acyl carrier protein + Carbon dioxide  (cytosol)
   Genes: unknown gene and ABNIH11_RS28290

52. 9-methyl-3-oxo-decanoyl-ACPNADP+ oxidoreductase, EC 1.1.1.100
   9-methyl-3-oxo-decanoyl-ACP + proton + Nicotinamide adenine dinucleotide phosphate - reduced <=> 9-methyl-3-hydroxy-decanoyl-ACP + Nicotinamide adenine dinucleotide phosphate  (cytosol)
   Genes: ABNIH11_RS25260 or ABNIH11_RS38815 or ABNIH11_RS34535 or ABNIH11_RS24145 or ABNIH11_RS28680 or ABNIH11_RS25325

53. 9-methyl-3-hydroxy-decanoyl-ACP hydro-lyase, EC 4.2.1.59
   9-methyl-3-hydroxy-decanoyl-ACP => 9-methyl-trans-dec-2-enoyl-ACP + Water  (cytosol)

54. 9-methyl-trans-dec-2-enoyl-ACPNAD+ oxidoreductase (A-specific), EC 1.3.1.9
   9-methyl-trans-dec-2-enoyl-ACP + proton + Nicotinamide adenine dinucleotide - reduced => 9-methyl-decanoyl-ACP + Nicotinamide adenine dinucleotide  (cytosol)
   Genes: ABNIH11_RS36055

55. 9-methyl-decanoyl-ACPmalonyl-[acyl-carrier-protein] C-acyltransferase (decarboxylating), EC 2.3.1.41
   9-methyl-decanoyl-ACP + proton + Malonyl-[acyl-carrier protein] => 11-methyl-3-oxo-dodecanoyl-ACP + acyl carrier protein + Carbon dioxide  (cytosol)
   Genes: unknown gene and ABNIH11_RS28290

56. 11-methyl-3-oxo-dodecanoyl-ACPNADP+ oxidoreductase, EC 1.1.1.100
   11-methyl-3-oxo-dodecanoyl-ACP + proton + Nicotinamide adenine dinucleotide phosphate - reduced <=> 11-methyl-3-hydroxy-dodecanoyl-ACP + Nicotinamide adenine dinucleotide phosphate  (cytosol)
   Genes: ABNIH11_RS34535 or ABNIH11_RS38815 or ABNIH11_RS24145 or ABNIH11_RS25325 or ABNIH11_RS28680 or ABNIH11_RS25260

57. 11-methyl-3-hydroxy-dodecanoyl-ACP hydro-lyase, EC 4.2.1.59
   11-methyl-3-hydroxy-dodecanoyl-ACP => 11-methyl-trans-dodec-2-enoyl-ACP + Water  (cytosol)

58. 11-methyl-trans-dodec-2-enoyl-ACPNAD+ oxidoreductase (A-specific), EC 1.3.1.9
   11-methyl-trans-dodec-2-enoyl-ACP + proton + Nicotinamide adenine dinucleotide - reduced => 11-methyl-dodecanoyl-ACP + Nicotinamide adenine dinucleotide  (cytosol)
   Genes: ABNIH11_RS36055

59. 4-methyl-3-oxo-hexanoyl-ACPmalonyl-[acyl-carrier-protein] C-acyltransferase (decarboxylating), EC 2.3.1.41
   2-methylbutanoyl-ACP,2-methylbutyryl-ACP + proton + Malonyl-[acyl-carrier protein] => 4-methyl-3-oxo-hexanoyl-ACP + acyl carrier protein + Carbon dioxide  (cytosol)
   Genes: ABNIH11_RS28290 and unknown gene

60. 4-methyl-3-oxo-hexanoyl-ACPNADP+ oxidoreductase, EC 1.1.1.100
   4-methyl-3-oxo-hexanoyl-ACP + proton + Nicotinamide adenine dinucleotide phosphate - reduced <=> 4-methyl-3-hydroxy-hexanoyl-ACP + Nicotinamide adenine dinucleotide phosphate  (cytosol)
   Genes: ABNIH11_RS34535 or ABNIH11_RS38815 or ABNIH11_RS24145 or ABNIH11_RS25325 or ABNIH11_RS28680 or ABNIH11_RS25260

61. 4-methyl-3-hydroxy-hexanoyl-ACP hydro-lyase, EC 4.2.1.59
   4-methyl-3-hydroxy-hexanoyl-ACP => 4-methyl-trans-hex-2-enoyl-ACP + Water  (cytosol)

62. 4-methyl-trans-hex-2-enoyl-ACPNAD+ oxidoreductase (A-specific), EC 1.3.1.9
   4-methyl-trans-hex-2-enoyl-ACP + proton + Nicotinamide adenine dinucleotide - reduced => 4-methyl-hexanoyl-ACP + Nicotinamide adenine dinucleotide  (cytosol)
   Genes: ABNIH11_RS36055

63. 4-methyl-hexanoyl-ACPmalonyl-[acyl-carrier-protein] C-acyltransferase (decarboxylating), EC 2.3.1.41
   4-methyl-hexanoyl-ACP + proton + Malonyl-[acyl-carrier protein] => 6-methyl-3-oxo-octanoyl-ACP + acyl carrier protein + Carbon dioxide  (cytosol)
   Genes: ABNIH11_RS28290 and unknown gene

64. 6-methyl-3-oxo-octanoyl-ACPNADP+ oxidoreductase, EC 1.1.1.100
   6-methyl-3-oxo-octanoyl-ACP + proton + Nicotinamide adenine dinucleotide phosphate - reduced <=> 6-methyl-3-hydroxy-octanoyl-ACP + Nicotinamide adenine dinucleotide phosphate  (cytosol)
   Genes: ABNIH11_RS38815 or ABNIH11_RS24145 or ABNIH11_RS34535 or ABNIH11_RS25325 or ABNIH11_RS28680 or ABNIH11_RS25260

65. 6-methyl-3-hydroxy-octanoyl-ACP hydro-lyase, EC 4.2.1.59
   6-methyl-3-hydroxy-octanoyl-ACP => 6-methyl-trans-oct-2-enoyl-ACP + Water  (cytosol)

66. 6-methyl-trans-oct-2-enoyl-ACPNAD+ oxidoreductase (A-specific), EC 1.3.1.9
   6-methyl-trans-oct-2-enoyl-ACP + proton + Nicotinamide adenine dinucleotide - reduced => 6-methyl-octanoyl-ACP + Nicotinamide adenine dinucleotide  (cytosol)
   Genes: ABNIH11_RS36055

Subsystem: Fatty acid synthesis